A KEGG organism pathway
Organism: Synechococcus sp. CC9311 (Prokaryotes > Bacteria > Cyanobacteriota > Synechococcus)
Projected from a reference pathway through KEGG orthologs, so not all of it need apply to this organism.

## Reactions
- Benzoyl phosphate => Benzoate. Benzoyl phosphate + H2O <=> Benzoate + Orthophosphate (R01421, EC 3.6.1.7). Catalysed by acylphosphatase: sync_0999.
- Phenol => 4-Hydroxybenzoate. 4-Hydroxybenzoate <=> Phenol + CO2 (R01238, EC 4.1.1.61). Catalysed by flavin prenyltransferase: sync_1308.

The pathway described above: Aminobenzoate degradation - Synechococcus sp. CC9311
KEGG pathway syg00627
Class: Metabolism > Xenobiotics biodegradation and metabolism
